Pathway: beta-Lactam resistance - Candidatus Kinetoplastidibacterium crithidiae (ex Angomonas deanei ATCC 30255)
KEGG pathway kci01501
Organism: Candidatus Kinetoplastidibacterium crithidiae (ex Angomonas deanei ATCC 30255) (Prokaryotes > Bacteria > Betaproteobacteria > Kinetoplastidibacterium)
Genes are placed on KEGG's reference pathway by orthology. The organism may not use every step.
Class: Human Diseases > Drug resistance: antimicrobial

## Interactions and regulation (reference wiring, genes placed by orthology)
Key: -> activation, -| inhibition, => induced expression, =| repressed expression, --- binding, -+- dissociation, ..> indirect effect, -/- lost interaction, ... state change.
beta-Lactam antibiotics -| CKCE_0556 [mrcA]; mrdA

## Genes
CKCE_0556: penicillin-binding protein 1A [K05366; EC 2.4.99.28, 3.4.16.4]
mrdA (CKCE_0519): penicillin-binding protein 2 [K05515; EC 3.4.16.4]
